Fructose and mannose metabolism in Ruminococcus flavefaciens 17
Subsystem of Ruminococcus flavefaciens_17 (ewi-byte/CowmunityModel), a genome-scale metabolic model of Ruminococcus flavefaciens 17. It holds 11 reactions and 10 genes.
The model file names no subsystems; reactions are grouped by the subsystem or pathway that their identifiers have in BiGG, VMH, KEGG or MetaCyc, so a group may be only a fragment of its pathway.

1. D-Mannose 6-phosphate 1,6-phosphomutase, EC 5.4.2.8
   D-mannose-6-phosphate <=> D-Mannose1-phosphate  (cytosol_0)
   Genes: fig|1030842.4.peg.106

2. GTP:alpha-D-mannose-1-phosphate guanylyltransferase, EC 2.7.7.13
   GTP + D-Mannose1-phosphate <=> PPi + GDP-mannose  (cytosol_0)
   Genes: fig|1030842.4.peg.2065 or fig|1030842.4.peg.2065

3. GDP-mannose 4,6-hydro-lyase (GDP-4-dehydro-6-deoxy-D-mannose-forming), EC 4.2.1.47
   GDP-mannose => H2O + GDP-4-dehydro-D-rhamnose  (cytosol_0)
   Genes: fig|1030842.4.peg.2063 or fig|1030842.4.peg.2058

4. ATP:D-fructose-1-phosphate 6-phosphotransferase, EC 2.7.1.56
   ATP + D-fructose-1-phosphate <=> ADP + H+ + D-fructose-1,6-bisphosphate  (cytosol_0)
   Genes: ((fig|1030842.4.peg.1464 or fig|1030842.4.peg.1541) and unknown gene) or fig|1030842.4.peg.2902

5. L-Rhamnose ketol-isomerase, EC 5.3.1.14
   L-Rhamnose <=> L-Rhamnulose  (cytosol_0)

6. ATP:L-rhamnulose 1-phosphotransferase, EC 2.7.1.5
   ATP + L-Rhamnulose <=> ADP + H+ + L-Rhamnulose 1-phosphate  (cytosol_0)

7. L-Rhamnulose-1-phosphate lactaldehyde-lyase, EC 4.1.2.19
   L-Rhamnulose 1-phosphate <=> Glycerone-phosphate + L-Lactaldehyde  (cytosol_0)

8. D-Fructose 1-phosphate D-glyceraldehyde-3-phosphate-lyase, EC 4.1.2.13
   D-fructose-1-phosphate <=> Glycerone-phosphate + D-Glyceraldehyde  (cytosol_0)
   Genes: fig|1030842.4.peg.318

9. ATP:D-glyceraldehyde 3-phosphotransferase, EC 2.7.1.28
   ATP + D-Glyceraldehyde <=> ADP + H+ + Glyceraldehyde3-phosphate  (cytosol_0)
   Genes: fig|1030842.4.peg.2673

10. ATP:6-deoxy-L-galactose 1-phosphotransferase, EC 2.7.1.52
   ATP + L-Fucose <=> ADP + H+ + L-Fucose 1-phosphate  (cytosol_0)
   Genes: fig|1030842.4.peg.1541 or fig|1030842.4.peg.1464

11. D-allulose-6-phosphate 3-epimerase, EC 5.1.3.-
   Allulose 6-phosphate <=> H+ + D-fructose-6-phosphate  (cytosol_0)
   Genes: fig|1030842.4.peg.1677

Genes: fig|1030842.4.peg.2065, fig|1030842.4.peg.2063, fig|1030842.4.peg.2058, fig|1030842.4.peg.2673, fig|1030842.4.peg.106, fig|1030842.4.peg.1464, fig|1030842.4.peg.1541, fig|1030842.4.peg.2902, fig|1030842.4.peg.318, fig|1030842.4.peg.1677